SRR9220127.asm1 (Gibbons-Lab/2021_microbiome_course_data): Threonine and Lysine Metabolism
Organism: an organism or community that the file does not name
18 reactions and 43 genes.
The model file names no subsystems; reactions are grouped by the subsystem or pathway that their identifiers have in BiGG, VMH, KEGG or MetaCyc, so a group may be only a fragment of its pathway.

1. Aminopropanol dehydrogenase reversible (APPLDHr), EC 1.1.1.75, 2.3.1.37
   Aminoacetone + H+ + NADH ⇌ 1-Aminopropan-2-ol + NAD+  (cytosol)
   Genes: k141_52_15

2. Aspartate kinase (ASPK), EC 2.7.2.4
   L-Aspartate + ATP ⇌ 4-Phospho-L-aspartate + ADP  (cytosol)
   Genes: k141_110_12 or k141_137_134 or k141_153_7 or k141_431_1 or k141_509_114 or k141_52_8

3. Aspartate-semialdehyde dehydrogenase (ASAD), EC 1.2.1.11
   L-Aspartate 4-semialdehyde + NADP+ + Phosphate ⇌ 4-Phospho-L-aspartate + H+ + NADPH  (cytosol)
   Genes: k141_264_51 or k141_786_4

4. L-allo-threonine dehydrogenase (ATHRDHr), EC 1.1.1.381
   L-Allo-threonine + NADP+ ⇌ L-2-Amino-3-oxobutanoate + H+ + NADPH  (cytosol)
   Genes: k141_501_5 or k141_538_63

5. Homoserine dehydrogenase (NADPH) (HSDy), EC 1.1.1.3
   L-Homoserine + NADP+ ⇌ L-Aspartate 4-semialdehyde + H+ + NADPH  (cytosol)
   Genes: k141_137_134 or k141_153_7 or k141_52_8

6. Dihydrodipicolinate synthase (DHDPS)
   L-Aspartate 4-semialdehyde + Pyruvate → 2,3-Dihydrodipicolinate + 2 H2O + H+  (cytosol)
   Genes: k141_648_200 or k141_683_2

7. Dihydrodipicolinate reductase (NADPH) (DHDPRy), EC 1.3.1.26
   2,3-Dihydrodipicolinate + H+ + NADPH → NADP+ + 2,3,4,5-Tetrahydrodipicolinate  (cytosol)
   Genes: k141_137_106 or k141_97_2

8. Tetrahydrodipicolinate succinylase (THDPS), EC 2.3.1.117
   H2O + Succinyl-CoA + 2,3,4,5-Tetrahydrodipicolinate → CoA + N-Succinyl-2-L-amino-6-oxoheptanedioate  (cytosol)
   Genes: k141_710_25 or k141_774_42

9. Succinyldiaminopimelate transaminase (SDPTA), EC 2.6.1.17
   2-Oxoglutarate + N-Succinyl-LL-2,6-diaminoheptanedioate ⇌ L-Glutamate + N-Succinyl-2-L-amino-6-oxoheptanedioate  (cytosol)
   Genes: k141_264_125 or k141_331_6 or k141_445_35 or k141_479_26 or k141_648_116 or k141_654_150 or k141_682_9 or k141_702_80

10. Homoserine kinase (HSK), EC 2.7.1.39
   ATP + L-Homoserine → ADP + H+ + O-Phospho-L-homoserine  (cytosol)
   Genes: k141_137_133

11. Threonine synthase (THRS), EC 4.2.3.1
   H2O + O-Phospho-L-homoserine → Phosphate + L-Threonine  (cytosol)
   Genes: k141_137_132 or k141_153_5

12. Threonine aldolase (THRA), EC 4.1.2.48, 4.1.2.5
   L-Threonine → Acetaldehyde + Glycine  (cytosol)
   Genes: k141_479_60 or k141_741_10 or k141_759_1

13. Phospho-L-threonine phosphatase (periplasmic) (PTHRpp), EC 3.1.3
   H2O + L-Threonine O-3-phosphate → Phosphate + L-Threonine  (periplasm)
   Genes: k141_509_83 or k141_746_10

14. Succinyl-diaminopimelate desuccinylase (SDPDS), EC 3.5.1.18
   H2O + N-Succinyl-LL-2,6-diaminoheptanedioate → LL-2,6-Diaminoheptanedioate + Succinate  (cytosol)
   Genes: k141_337_36 or k141_648_192

15. Diaminopimelate epimerase (DAPE), EC 5.1.1.7
   LL-2,6-Diaminoheptanedioate ⇌ Meso-2,6-Diaminoheptanedioate  (cytosol)
   Genes: k141_418_42 or k141_595_8

16. Diaminopimelate decarboxylase (DAPDC), EC 4.1.1.20
   Meso-2,6-Diaminoheptanedioate + H+ → CO2 + L-Lysine  (cytosol)
   Genes: k141_431_2 or k141_682_178

17. Lysine decarboxylase (LYSDC), EC 4.1.1.18
   H+ + L-Lysine → 1,5-Diaminopentane + CO2  (cytosol)
   Genes: k141_121_21 or k141_509_26 or k141_509_9 or k141_710_46

18. L-allo-Threonine Aldolase (THRA2)
   L-Allo-threonine → Acetaldehyde + Glycine  (cytosol)
   Genes: k141_479_60 or k141_741_10 or k141_759_1

Genes: k141_52_15, k141_264_51, k141_786_4, k141_110_12, k141_137_134, k141_153_7, k141_431_1, k141_509_114, k141_52_8, k141_501_5, k141_538_63, k141_431_2, k141_682_178, k141_418_42, k141_595_8, k141_137_106, k141_97_2, k141_648_200, k141_683_2, k141_137_133, k141_121_21, k141_509_26, k141_509_9, k141_710_46, k141_509_83, k141_746_10, k141_337_36, k141_648_192, k141_264_125, k141_331_6, k141_445_35, k141_479_26, k141_648_116, k141_654_150, k141_682_9, k141_702_80, k141_710_25, k141_774_42, k141_479_60, k141_741_10, k141_759_1, k141_137_132, k141_153_5